Nucleotide Salvage Pathway in Escherichia coli str. K-12 substr. MG1655
Subsystem of DHQTi (BioSystemsUM/BioISO), a genome-scale metabolic model of Escherichia coli str. K-12 substr. MG1655. It holds 140 reactions and 78 genes.

reaction | equation | compartment | EC | gene rule | PMID
23PDE2pp: 2',3'-cyclic-nucleotide phosphodiesterase (UMP) (periplasm) | 2',3'-Cyclic UMP + H2O -> 3'-UMP + H+ | periplasm | 3.1.4.16 | cpdB [b4213] | -
3NTD2pp: 3'-nucleotidase (UMP) (periplasm) | 3'-UMP + H2O -> Phosphate + Uridine | periplasm | 3.1.3.6 | cpdB [b4213] | -
23PDE4pp: 2',3'-cyclic-nucleotide phosphodiesterase (CMP) (periplasm) | 2',3'-Cyclic CMP + H2O -> 3'-cmp + H+ | periplasm | 3.1.4.16 | cpdB [b4213] | -
3NTD4pp: 3'-nucleotidase (CMP) (periplasm) | 3'-cmp + H2O -> Cytidine + Phosphate | periplasm | 3.1.3.6 | cpdB [b4213] | -
23PDE7pp: 2',3'-cyclic-nucleotide phosphodiesterase (AMP) (periplasm) | 2',3'-Cyclic AMP + H2O -> 3'-AMP + H+ | periplasm | 3.1.4.16 | cpdB [b4213] | -
3NTD7pp: 3'-nucleotidase (AMP) (periplasm) | 3'-AMP + H2O -> Adenosine + Phosphate | periplasm | 3.1.3.6 | cpdB [b4213] | -
23PDE9pp: 2',3'-cyclic-nucleotide phosphodiesterase (GMP) (periplasm) | 2',3'-Cyclic GMP + H2O -> 3'-GMP + H+ | periplasm | 3.1.4.16 | cpdB [b4213] | -
3NTD9pp: 3'-nucleotidase (GMP) (periplasm) | 3'-GMP + H2O -> Guanosine + Phosphate | periplasm | 3.1.3.6 | cpdB [b4213] | -
ADK1: adenylate kinase | AMP + ATP <-> 2 ADP | cytoplasm | 2.7.4.3 | adk [b0474] | -
ADK3: adentylate kinase (GTP) | AMP + GTP <-> ADP + GDP | cytoplasm | 2.7.4.10, 2.7.4.4 | adk [b0474] | -
ADNCYC: adenylate cyclase | ATP -> cAMP + Diphosphate | cytoplasm | 4.6.1.1 | cyaA [b3806] | -
PDE1: 3',5'-cyclic-nucleotide phosphodiesterase | cAMP + H2O -> AMP + H+ | cytoplasm | 3.1.4.17 | dosP [b1489] | -
ADPRDP: ADPribose diphosphatase | ADPribose + H2O -> AMP + 2 H+ + alpha-D-Ribose 5-phosphate | cytoplasm | 3.6.1.13 | nudE [b3397] or nudF [b3034] | -
AMPN: AMP nucleosidase | AMP + H2O -> Adenine + alpha-D-Ribose 5-phosphate | cytoplasm | 3.2.2.4 | amn [b1982] | -
ADD: adenine deaminase | Adenine + H+ + H2O -> Hypoxanthine + Ammonium | cytoplasm | 3.5.4.2 | adeD [b3665] | -
HXAND: hypoxanthine dehydrogenase | H2O + Hypoxanthine + NAD+ -> H+ + NADH + Xanthine | cytoplasm | 1.17.1.4 | xdhA [b2866] and xdhB [b2867] and xdhC [b2868] | -
PUNP7: purine-nucleoside phosphorylase (Xanthosine) | Phosphate + Xanthosine <-> alpha-D-Ribose 1-phosphate + Xanthine | cytoplasm | 2.4.2.1 | xapA [b2407] | -
PUNP1: purine-nucleoside phosphorylase (Adenosine) | Adenosine + Phosphate <-> Adenine + alpha-D-Ribose 1-phosphate | cytoplasm | 2.4.2.1 | deoD [b4384] | -
ADPT: adenine phosphoribosyltransferase | Adenine + 5-Phospho-alpha-D-ribose 1-diphosphate -> AMP + Diphosphate | cytoplasm | 2.4.2.7 | apt [b0469] | -
PUNP2: purine-nucleoside phosphorylase (Deoxyadenosine) | Deoxyadenosine + Phosphate <-> 2-Deoxy-D-ribose 1-phosphate + Adenine | cytoplasm | 2.4.2.1 | deoD [b4384] | -
DURIPP: deoxyuridine phosphorylase | Deoxyuridine + Phosphate <-> 2-Deoxy-D-ribose 1-phosphate + Uracil | cytoplasm | 2.4.2.1, 2.4.2.2, 2.4.2.3 | deoA [b4382] or deoD [b4384] | -
PUNP4: purine-nucleoside phosphorylase (Deoxyguanosine) | Deoxyguanosine + Phosphate <-> 2-Deoxy-D-ribose 1-phosphate + Guanine | cytoplasm | 2.4.2.1 | xapA [b2407] or deoD [b4384] | -
PUNP6: purine-nucleoside phosphorylase (Deoxyinosine) | Deoxyinosine + Phosphate <-> 2-Deoxy-D-ribose 1-phosphate + Hypoxanthine | cytoplasm | 2.4.2.1 | xapA [b2407] or deoD [b4384] | -
TMDPP: thymidine phosphorylase | Phosphate + Thymidine <-> 2-Deoxy-D-ribose 1-phosphate + Thymine | cytoplasm | 2.4.2.4 | deoA [b4382] | -
HXPRT: hypoxanthine phosphoribosyltransferase (Hypoxanthine) | Hypoxanthine + 5-Phospho-alpha-D-ribose 1-diphosphate -> IMP + Diphosphate | cytoplasm | 2.4.2.8 | gpt [b0238] or hpt [b0125] | -
NTD11: 5'-nucleotidase (IMP) | H2O + IMP -> Inosine + Phosphate | cytoplasm | 3.1.3.5 | umpG [b2744] | -
INSH: Inosine hydrolase | H2O + Inosine -> Hypoxanthine + D-Ribose | cytoplasm | 3.2.2.8 | rihC [b0030] | -
PUNP5: purine-nucleoside phosphorylase (Inosine) | Inosine + Phosphate <-> Hypoxanthine + alpha-D-Ribose 1-phosphate | cytoplasm | 2.4.2.1 | xapA [b2407] or deoD [b4384] | -
PUNP3: purine-nucleoside phosphorylase (Guanosine) | Guanosine + Phosphate <-> Guanine + alpha-D-Ribose 1-phosphate | cytoplasm | 2.4.2.1 | xapA [b2407] or deoD [b4384] | -
GUAD: guanine deaminase | Guanine + H+ + H2O -> Ammonium + Xanthine | cytoplasm | 3.5.4.3 | guaD [b2883] | -
XAND: xanthine dehydrogenase | H2O + NAD+ + Xanthine -> H+ + NADH + Urate | cytoplasm | 1.1.1.204 | xdhA [b2866] and xdhB [b2867] and xdhC [b2868] | -
XPPT: xanthine phosphoribosyltransferase | 5-Phospho-alpha-D-ribose 1-diphosphate + Xanthine -> Diphosphate + Xanthosine 5'-phosphate | cytoplasm | 2.4.2.22 | gpt [b0238] | -
NTD10: 5'-nucleotidase (XMP) | H2O + Xanthosine 5'-phosphate -> Phosphate + Xanthosine | cytoplasm | 3.1.3.5 | umpG [b2744] | -
XTSNH: Xanthosine hydrolase | H2O + Xanthosine -> D-Ribose + Xanthine | cytoplasm | 3.2.2.8 | rihC [b0030] | -
GUAPRT: guanine phosphoribosyltransferase | Guanine + 5-Phospho-alpha-D-ribose 1-diphosphate -> GMP + Diphosphate | cytoplasm | 2.4.2.8 | gpt [b0238] or hpt [b0125] | -
GK1: guanylate kinase (GMP:ATP) | ATP + GMP <-> ADP + GDP | cytoplasm | 2.7.4.8 | gmk [b3648] | -
NTD9: 5'-nucleotidase (GMP) | GMP + H2O -> Guanosine + Phosphate | cytoplasm | 3.1.3.5 | umpG [b2744] | -
GSNK: guanosine kinase | ATP + Guanosine -> ADP + GMP + H+ | cytoplasm | 2.7.1.73 | gsk [b0477] | -
PYNP2r: pyrimidine-nucleoside phosphorylase (uracil) | Phosphate + Uridine <-> alpha-D-Ribose 1-phosphate + Uracil | cytoplasm | 2.4.2.2 | udp [b3831] | -
DURADx: dihydrouracil dehydrogenase (NAD) | 5,6-dihydrouracil + NAD+ <-> H+ + NADH + Uracil | cytoplasm | 1.3.1.1 | preA [b2147] and preT [b2146] | -
PYROX: pyrimidine oxygenase | H+ + NADH + O2 + Uracil -> NAD+ + Ureidoacrylate peracid | cytoplasm | - | rutA [b1012] and rutF [b1007] | -
URACPAH: peroxyureidoacrylate hydrolase | H2O + Ureidoacrylate peracid -> Carbamate + H+ + Peroxyaminoacrylate | cytoplasm | 3.5.1.110 | rutB [b1011] | -
CBMD: carbamate deaminase | Carbamate + 2 H+ -> CO2 + Ammonium | cytoplasm | 3.5.1.110, 4.2.1.104 | none (spontaneous) | -
POAACR: peroxyaminoacrylate reductase | NADH + Peroxyaminoacrylate -> 3-Aminoacrylate + H2O + NAD+ | cytoplasm | - | rutC [b1010] | -
3AMACHYD: 3-aminoacrylate hydrolase | 3-Aminoacrylate + H+ + H2O -> Malonate semialdehyde + Ammonium | cytoplasm | 3.5.1.- | rutD [b1009] | -
MSAR: malonic semialdehyde reductase | H+ + Malonate semialdehyde + NADPH -> 3-Hydroxypropanoate + NADP+ | cytoplasm | 1.1.1.-, 1.1.1.298 | rutE [b1008] or ydfG [b1539] | -
UPPRT: uracil phosphoribosyltransferase | 5-Phospho-alpha-D-ribose 1-diphosphate + Uracil -> Diphosphate + UMP | cytoplasm | 2.4.2.9 | upp [b2498] | -
NTD2: 5'-nucleotidase (UMP) | H2O + UMP -> Phosphate + Uridine | cytoplasm | 3.1.3.5 | umpG [b2744] or yjjG [b4374] | -
URIK2: uridine kinase (GTP:Uridine) | GTP + Uridine -> GDP + H+ + UMP | cytoplasm | 2.7.1.48 | udk [b2066] | -
UMPK: UMP kinase | ATP + UMP <-> ADP + UDP | cytoplasm | 2.7.4.14 | cmk [b0910] or pyrH [b0171] | -
INSK: insosine kinase | ATP + Inosine -> ADP + H+ + IMP | cytoplasm | 2.7.1.73 | gsk [b0477] | -
AP4AS: Ap4A synthetase | 2 ATP + H+ -> P1,P4-Bis(5'-adenosyl) tetraphosphate + Diphosphate | cytoplasm | 2.7.7 | lysU [b4129] | -
AP4AH: Ap4A hydrolase | P1,P4-Bis(5'-adenosyl) tetraphosphate + H2O -> 2 ADP + 2 H+ | cytoplasm | 3.6.1.41 | apaH [b0049] | -
AP5AH: Ap5A hydrolase | P1,P5-Bis(5'-adenosyl) pentaphosphate + H2O -> ADP + ATP + 2 H+ | cytoplasm | 3.6.1.61 | apaH [b0049] | -
ATPHs: ATP amine hydrolysis (spontaneous) | ATP + H+ + H2O -> ITP + Ammonium | cytoplasm | 3.5.4.17, 3.5.4.18 | none (spontaneous) | -
ADK4: adentylate kinase (ITP) | AMP + ITP <-> ADP + IDP | cytoplasm | - | adk [b0474] | -
NTP10: nucleoside-triphosphatase (ITP) | H2O + ITP -> H+ + IDP + Phosphate | cytoplasm | 3.6.1.15 | rsgA [b4161] or yjjX [b4394] | -
NTPP9: Nucleoside triphosphate pyrophosphorylase (itp) | H2O + ITP -> H+ + IMP + Diphosphate | cytoplasm | 3.6.1.19 | rdgB [b2954] | -
CMPN: CMP nucleosidase | CMP + H2O -> Cytosine + alpha-D-Ribose 5-phosphate | cytoplasm | 3.2.2.10 | - | -
CSND: Cytosine deaminase | Cytosine + H+ + H2O -> Ammonium + Uracil | cytoplasm | 3.5.4.1 | codA [b0337] | -
CYTK1: cytidylate kinase (CMP) | ATP + CMP <-> ADP + CDP | cytoplasm | 2.7.4.14 | cmk [b0910] | -
NDPK3: nucleoside-diphosphate kinase (ATP:CDP) | ATP + CDP <-> ADP + CTP | cytoplasm | 2.7.4.6 | ndk [b2518] or adk [b0474] | -
NTP5: nucleoside-triphosphatase (CTP) | CTP + H2O -> CDP + H+ + Phosphate | cytoplasm | 3.6.1.15 | rsgA [b4161] | -
RNDR3: ribonucleoside-diphosphate reductase (CDP) | CDP + Reduced thioredoxin -> dCDP + H2O + Oxidized thioredoxin | cytoplasm | 1.17.4.1 | ((nrdA [b2234] and nrdB [b2235]) and trxA [b3781]) or ((nrdA [b2234] and nrdB [b2235]) and trxC [b2582]) | -
CYTK2: cytidylate kinase (dCMP) | ATP + dCMP <-> ADP + dCDP | cytoplasm | 2.7.4.14 | cmk [b0910] | -
NDPK7: nucleoside-diphosphate kinase (ATP:dCDP) | ATP + dCDP <-> ADP + dCTP | cytoplasm | 2.7.4.6 | adk [b0474] or ndk [b2518] | -
DCTPD: dCTP deaminase | dCTP + H+ + H2O -> dUTP + Ammonium | cytoplasm | 3.5.4.13 | dcd [b2065] | -
DUTPDP: dUTP diphosphatase | dUTP + H2O -> dUMP + H+ + Diphosphate | cytoplasm | 3.6.1.23 | dut [b3640] or nudI [b2251] | -
NTD1: 5'-nucleotidase (dUMP) | dUMP + H2O -> Deoxyuridine + Phosphate | cytoplasm | 3.1.3.5 | yfbR [b2291] or umpG [b2744] or yjjG [b4374] | -
DURIK1: deoxyuridine kinase (ATP:Deoxyuridine) | ATP + Deoxyuridine -> ADP + dUMP + H+ | cytoplasm | 2.7.1.145, 2.7.1.21 | tdk [b1238] | -
TMDS: thymidylate synthase | dUMP + 5,10-Methylenetetrahydrofolate -> 7,8-Dihydrofolate + dTMP | cytoplasm | 2.1.1.45 | thyA [b2827] | -
DTMPK: dTMP kinase | ATP + dTMP <-> ADP + dTDP | cytoplasm | 2.7.4.9 | tmk [b1098] | -
NDPK4: nucleoside-diphosphate kinase (ATP:dTDP) | ATP + dTDP <-> ADP + dTTP | cytoplasm | 2.7.4.6 | adk [b0474] or ndk [b2518] | -
NTPP7: Nucleoside triphosphate pyrophosphorylase (dttp) | dTTP + H2O -> dTMP + H+ + Diphosphate | cytoplasm | 3.6.1.19, 3.6.1.9 | mazG [b2781] or nudI [b2251] | -
NTD5: 5'-nucleotidase (dTMP) | dTMP + H2O -> Phosphate + Thymidine | cytoplasm | 3.1.3.5 | yfbR [b2291] or umpG [b2744] or yjjG [b4374] | -
TMDK1: thymidine kinase (ATP:thymidine) | ATP + Thymidine -> ADP + dTMP + H+ | cytoplasm | 2.7.1.21 | tdk [b1238] | -
NDPK6: nucleoside-diphosphate kinase (ATP:dUDP) | ATP + dUDP <-> ADP + dUTP | cytoplasm | 2.7.4.6 | ndk [b2518] or adk [b0474] | -
NTPP3: Nucleoside triphosphate pyrophosphorylase (dctp) | dCTP + H2O -> dCMP + H+ + Diphosphate | cytoplasm | 3.6.1.12, 3.6.1.65, 3.6.1.9 | mazG [b2781] or nudI [b2251] or nudG [b1759] | -
NTD3: 5'-nucleotidase (dCMP) | dCMP + H2O -> Deoxycytidine + Phosphate | cytoplasm | 3.1.3.5 | umpG [b2744] or yfbR [b2291] | -
DCYTD: deoxycytidine deaminase | Deoxycytidine + H+ + H2O -> Deoxyuridine + Ammonium | cytoplasm | 3.5.4.14 | cdd [b2143] | -
RNDR3b: ribonucleoside-diphosphate reductase (CDP) (glutaredoxin) | CDP + glutaredoxin (reduced) -> dCDP + glutaredoxin (oxidized) + H2O | cytoplasm | - | (grxA [b0849] and (nrdE [b2675] and nrdF [b2676])) or (grxC [b3610] and (nrdE [b2675] and nrdF [b2676])) or (grxD [b1654] and (nrdE [b2675] and nrdF [b2676])) or (grxB [b1064] and (nrdE [b2675] and nrdF [b2676])) | -
NTPP4: Nucleoside triphosphate pyrophosphorylase (ctp) | CTP + H2O -> CMP + H+ + Diphosphate | cytoplasm | 3.6.1.65, 3.6.1.8, 3.6.1.9 | nudG [b1759] or mazG [b2781] | -
RNTR3c2: ribonucleoside-triphosphate reductase (CTP) (flavodoxin) | CTP + 2 Flavodoxin reduced + 2 H+ -> dCTP + 2 flavodoxin semi oxidized + H2O | cytoplasm | - | (fldA [b0684] and fpr [b3924] and nrdD [b4238] and nrdG [b4237]) or (fldB [b2895] and fpr [b3924] and nrdD [b4238] and nrdG [b4237]) or (fldA [b0684] and nrdD [b4238]) or (fldB [b2895] and nrdD [b4238]) | -
GP4GH: Gp4G hydrolase | P1,P4-Bis(5'-guanosyl) tetraphosphate + H2O -> 2 GDP + 2 H+ | cytoplasm | - | apaH [b0049] | -
GTPHs: GTP amine hydrolysis (spontaneous) | GTP + H+ + H2O -> Ammonium + XTP | cytoplasm | - | none (spontaneous) | -
NTP12: nucleoside-triphosphatase (XTP) | H2O + XTP -> H+ + Phosphate + XDP | cytoplasm | 3.6.1.15 | yjjX [b4394] | -
NTPP11: Nucleoside triphosphate pyrophosphorylase (xtp) | H2O + XTP -> H+ + Diphosphate + Xanthosine 5'-phosphate | cytoplasm | 3.6.1.19 | rdgB [b2954] | -
GUACYC: guanylate cyclase | GTP -> 3',5'-Cyclic GMP + Diphosphate | cytoplasm | 4.6.1.2 | - | -
PDE4: 3',5'-cyclic-nucleotide phosphodiesterase | 3',5'-Cyclic GMP + H2O -> GMP + H+ | cytoplasm | 3.1.4.17 | dosP [b1489] | -
NDPK1: nucleoside-diphosphate kinase (ATP:GDP) | ATP + GDP <-> ADP + GTP | cytoplasm | 2.7.4.6 | adk [b0474] or ndk [b2518] | -
NDPK2: nucleoside-diphosphate kinase (ATP:UDP) | ATP + UDP <-> ADP + UTP | cytoplasm | 2.7.4.6 | adk [b0474] or ndk [b2518] | -
NTPP8: Nucleoside triphosphate pyrophosphorylase (utp) | H2O + UTP -> H+ + Diphosphate + UMP | cytoplasm | 3.6.1.8, 3.6.1.9 | mazG [b2781] | -
RNTR4c2: ribonucleoside-triphosphate reductase (UTP) (flavodoxin) | 2 Flavodoxin reduced + 2 H+ + UTP -> dUTP + 2 flavodoxin semi oxidized + H2O | cytoplasm | - | (fldA [b0684] and fpr [b3924] and nrdD [b4238] and nrdG [b4237]) or (fldB [b2895] and fpr [b3924] and nrdD [b4238] and nrdG [b4237]) or (fldA [b0684] and nrdD [b4238]) or (fldB [b2895] and nrdD [b4238]) | -
NNATr: nicotinate-nucleotide adenylyltransferase | ATP + H+ + Nicotinate D-ribonucleotide <-> Deamino-NAD+ + Diphosphate | cytoplasm | 2.7.7.18 | nadD [b0639] | -
NTD10pp: 5'-nucleotidase (XMP) | H2O + Xanthosine 5'-phosphate -> Phosphate + Xanthosine | periplasm | 3.1.3.5 | ushA [b0480] or aphA [b4055] | -
NTD11pp: 5'-nucleotidase (IMP) | H2O + IMP -> Inosine + Phosphate | periplasm | 3.1.3.5 | ushA [b0480] or aphA [b4055] | -
NTD12pp: 5'-nucleotidase (dIMP) (periplasm) | dIMP + H2O -> Deoxyinosine + Phosphate | periplasm | 3.1.3.5 | ushA [b0480] or aphA [b4055] | -
NTD1pp: 5'-nucleotidase (dUMP) | dUMP + H2O -> Deoxyuridine + Phosphate | periplasm | 3.1.3.5 | ushA [b0480] or aphA [b4055] | -
NTD2pp: 5'-nucleotidase (UMP) | H2O + UMP -> Phosphate + Uridine | periplasm | 3.1.3.5 | ushA [b0480] or aphA [b4055] | -
NTD3pp: 5'-nucleotidase (dCMP) | dCMP + H2O -> Deoxycytidine + Phosphate | periplasm | 3.1.3.5 | ushA [b0480] or aphA [b4055] | -
NTD4: 5'-nucleotidase (CMP) | CMP + H2O -> Cytidine + Phosphate | cytoplasm | 3.1.3.5 | umpG [b2744] | -
CYTD: cytidine deaminase | Cytidine + H+ + H2O -> Ammonium + Uridine | cytoplasm | 3.5.4.5 | cdd [b2143] | -
CYTDK2: cytidine kinase (GTP) | Cytidine + GTP -> CMP + GDP + H+ | cytoplasm | 2.7.1.213, 2.7.1.48 | udk [b2066] | -
NTD4pp: 5'-nucleotidase (CMP) | CMP + H2O -> Cytidine + Phosphate | periplasm | 3.1.3.5 | ushA [b0480] or aphA [b4055] | -
NTD5pp: 5'-nucleotidase (dTMP) | dTMP + H2O -> Phosphate + Thymidine | periplasm | 3.1.3.5 | ushA [b0480] or aphA [b4055] | -
NTD6pp: 5'-nucleotidase (dAMP) | dAMP + H2O -> Deoxyadenosine + Phosphate | periplasm | 3.1.3.5 | ushA [b0480] or aphA [b4055] | -
NTD7: 5'-nucleotidase (AMP) | AMP + H2O -> Adenosine + Phosphate | cytoplasm | 3.1.3.5 | umpG [b2744] | -
ADA: Adenosine deaminase | Adenosine + H+ + H2O -> Inosine + Ammonium | cytoplasm | 3.5.4.4 | add [b1623] | -
ADNK1: adenosine kinase | Adenosine + ATP -> ADP + AMP + H+ | cytoplasm | 2.7.1.20 | adk [b0474] | -
NTD7pp: 5'-nucleotidase (AMP) | AMP + H2O -> Adenosine + Phosphate | periplasm | 3.1.3.5 | ushA [b0480] or aphA [b4055] | -
NTD8pp: 5'-nucleotidase (dGMP) | dGMP + H2O -> Deoxyguanosine + Phosphate | periplasm | 3.1.3.5 | ushA [b0480] or aphA [b4055] | -
NTD9pp: 5'-nucleotidase (GMP) | GMP + H2O -> Guanosine + Phosphate | periplasm | 3.1.3.5 | ushA [b0480] or aphA [b4055] | -
NTP1: nucleoside-triphosphatase (ATP) | ATP + H2O -> ADP + H+ + Phosphate | cytoplasm | 3.6.1.15 | hscC [b0650] or rsgA [b4161] | -
NTP3: nucleoside-triphosphatase (GTP) | GTP + H2O -> GDP + H+ + Phosphate | cytoplasm | 3.6.1.15 | rsgA [b4161] | -
NTP3pp: nucleoside-triphosphatase (GTP) (periplasm) | GTP + H2O -> GDP + H+ + Phosphate | periplasm | 3.6.1.15 | appA [b0980] | -
NTPP2: Nucleoside triphosphate pyrophosphorylase (gtp) | GTP + H2O -> GMP + H+ + Diphosphate | cytoplasm | 3.6.1.-, 3.6.1.8, 3.6.1.9 | mutT [b0099] or mazG [b2781] | -
NTPP6: Nucleoside triphosphate pyrophosphorylase (atp) | ATP + H2O -> AMP + H+ + Diphosphate | cytoplasm | 3.6.1.8, 3.6.1.9 | mazG [b2781] | -
NTPTP2: Nucleoside triphosphate tripolyhydrolase | GTP + H2O -> Guanosine + Inorganic triphosphate | cytoplasm | 3.1.5.1 | dgt [b0160] | -
RNDR1: ribonucleoside-diphosphate reductase (ADP) | ADP + Reduced thioredoxin -> dADP + H2O + Oxidized thioredoxin | cytoplasm | 1.17.4.1 | ((nrdA [b2234] and nrdB [b2235]) and trxC [b2582]) or ((nrdA [b2234] and nrdB [b2235]) and trxA [b3781]) | -
DADK: deoxyadenylate kinase | ATP + dAMP <-> ADP + dADP | cytoplasm | 2.7.4.11 | adk [b0474] | -
NDPK8: nucleoside-diphosphate kinase (ATP:dADP) | ATP + dADP <-> ADP + dATP | cytoplasm | 2.7.4.6 | adk [b0474] or ndk [b2518] | -
DATPHs: dATP amine hydrolysis (spontaneous) | dATP + H+ + H2O -> dITP + Ammonium | cytoplasm | - | none (spontaneous) | -
NTP11: nucleoside-triphosphatase (dITP) | dITP + H2O -> dIDP + H+ + Phosphate | cytoplasm | 3.6.1.15 | yjjX [b4394] | -
NTPP10: Nucleoside triphosphate pyrophosphorylase (ditp) | dITP + H2O -> dIMP + H+ + Diphosphate | cytoplasm | 3.6.1.19 | rdgB [b2954] | -
NTD12: 5'-nucleotidase (dIMP) | dIMP + H2O -> Deoxyinosine + Phosphate | cytoplasm | 3.1.3.5 | yfbR [b2291] or umpG [b2744] | -
NTPP5: Nucleoside triphosphate pyrophosphorylase (datp) | dATP + H2O -> dAMP + H+ + Diphosphate | cytoplasm | 3.6.1.19, 3.6.1.9 | mazG [b2781] or nudB [b1865] | -
NTD6: 5'-nucleotidase (dAMP) | dAMP + H2O -> Deoxyadenosine + Phosphate | cytoplasm | 3.1.3.5 | yfbR [b2291] or umpG [b2744] | -
DADA: Deoxyadenosine deaminase | Deoxyadenosine + H+ + H2O -> Deoxyinosine + Ammonium | cytoplasm | 3.5.4.4 | add [b1623] | -
RNDR1b: ribonucleoside-diphosphate reductase (ADP) (glutaredoxin) | ADP + glutaredoxin (reduced) -> dADP + glutaredoxin (oxidized) + H2O | cytoplasm | - | (grxB [b1064] and (nrdE [b2675] and nrdF [b2676])) or (grxC [b3610] and (nrdE [b2675] and nrdF [b2676])) or (grxD [b1654] and (nrdE [b2675] and nrdF [b2676])) or (grxA [b0849] and (nrdE [b2675] and nrdF [b2676])) | -
RNDR2: ribonucleoside-diphosphate reductase (GDP) | GDP + Reduced thioredoxin -> dGDP + H2O + Oxidized thioredoxin | cytoplasm | 1.17.4.1 | ((nrdA [b2234] and nrdB [b2235]) and trxA [b3781]) or ((nrdA [b2234] and nrdB [b2235]) and trxC [b2582]) | -
DGK1: deoxyguanylate kinase (dGMP:ATP) | ATP + dGMP <-> ADP + dGDP | cytoplasm | 2.7.4.8 | gmk [b3648] | -
NDPK5: nucleoside-diphosphate kinase (ATP:dGDP) | ATP + dGDP <-> ADP + dGTP | cytoplasm | 2.7.4.6 | adk [b0474] or ndk [b2518] | -
NTPP1: Nucleoside triphosphate pyrophosphorylase (dgtp) | dGTP + H2O -> dGMP + H+ + Diphosphate | cytoplasm | 3.6.1.-, 3.6.1.19, 3.6.1.9 | mutT [b0099] or mazG [b2781] | -
NTD8: 5'-nucleotidase (dGMP) | dGMP + H2O -> Deoxyguanosine + Phosphate | cytoplasm | 3.1.3.5 | yfbR [b2291] or umpG [b2744] | -
NTPTP1: Nucleoside triphosphate tripolyhydrolase | dGTP + H2O -> Deoxyguanosine + Inorganic triphosphate | cytoplasm | 3.1.5.1 | dgt [b0160] | -
RNDR2b: ribonucleoside-diphosphate reductase (GDP) (glutaredoxin) | GDP + glutaredoxin (reduced) -> dGDP + glutaredoxin (oxidized) + H2O | cytoplasm | - | (grxA [b0849] and (nrdE [b2675] and nrdF [b2676])) or (grxC [b3610] and (nrdE [b2675] and nrdF [b2676])) or (grxB [b1064] and (nrdE [b2675] and nrdF [b2676])) or (grxD [b1654] and (nrdE [b2675] and nrdF [b2676])) | -
RNDR4: ribonucleoside-diphosphate reductase (UDP) | Reduced thioredoxin + UDP -> dUDP + H2O + Oxidized thioredoxin | cytoplasm | 1.17.4.1 | ((nrdA [b2234] and nrdB [b2235]) and trxA [b3781]) or ((nrdA [b2234] and nrdB [b2235]) and trxC [b2582]) | -
RNDR4b: ribonucleoside-diphosphate reductase (UDP) (glutaredoxin) | glutaredoxin (reduced) + UDP -> dUDP + glutaredoxin (oxidized) + H2O | cytoplasm | - | (grxA [b0849] and (nrdE [b2675] and nrdF [b2676])) or (grxB [b1064] and (nrdE [b2675] and nrdF [b2676])) or (grxC [b3610] and (nrdE [b2675] and nrdF [b2676])) or (grxD [b1654] and (nrdE [b2675] and nrdF [b2676])) | -
RNTR1c2: ribonucleoside-triphosphate reductase (ATP) (flavodoxin) | ATP + 2 Flavodoxin reduced + 2 H+ -> dATP + 2 flavodoxin semi oxidized + H2O | cytoplasm | - | (fldA [b0684] and fpr [b3924] and nrdD [b4238] and nrdG [b4237]) or (fldB [b2895] and fpr [b3924] and nrdD [b4238] and nrdG [b4237]) or (fldA [b0684] and nrdD [b4238]) or (fldB [b2895] and nrdD [b4238]) | -
RNTR2c2: ribonucleoside-triphosphate reductase (GTP) (flavodoxin) | 2 Flavodoxin reduced + GTP + 2 H+ -> dGTP + 2 flavodoxin semi oxidized + H2O | cytoplasm | - | (fldA [b0684] and fpr [b3924] and nrdD [b4238] and nrdG [b4237]) or (fldB [b2895] and fpr [b3924] and nrdD [b4238] and nrdG [b4237]) or (fldA [b0684] and nrdD [b4238]) or (fldB [b2895] and nrdD [b4238]) | -